A KEGG organism pathway
Organism: Xanthomonas sontii (Prokaryotes > Bacteria > other Gammaproteobacteria > Xanthomonas)
The steps and any description are KEGG's general ones. This genome's genes are matched to them by orthology.
Only part of this genome's gene assignments is listed here. (part 2 of 5)

[Reaction sequence 10 (genes listed for only part of it)]
(4) Enzyme N6-(dihydrolipoyl)lysine <=> Enzyme N6-(lipoyl)lysine. Enzyme N6-(dihydrolipoyl)lysine + NAD+ <=> Enzyme N6-(lipoyl)lysine + NADH + H+ (R07618, EC 1.8.1.4). Catalysed by dihydrolipoyl dehydrogenase: lpdA (RAB70_00570), lpdA (RAB70_12330).
(5) From the product of step 3: 3-Methylbutanoyl-CoA <=> 3-Methylcrotonyl-CoA. Reaction R04095.
(6) 3-Methylcrotonyl-CoA <=> 3-Methylglutaconyl-CoA. ATP + 3-Methylcrotonyl-CoA + HCO3- <=> ADP + Orthophosphate + 3-Methylglutaconyl-CoA (R04138, EC 6.4.1.4). Catalysed by 3-methylcrotonyl-CoA carboxylase beta subunit: RAB70_02240.
(7) 3-Methylglutaconyl-CoA <=> (S)-3-Hydroxy-3-methylglutaryl-CoA. (S)-3-Hydroxy-3-methylglutaryl-CoA <=> 3-Methylglutaconyl-CoA + H2O (R02085, EC 4.2.1.18). Catalysed by methylglutaconyl-CoA hydratase: RAB70_14490.
(8) (S)-3-Hydroxy-3-methylglutaryl-CoA <=> Acetoacetate. Reaction R01360.

[Reaction sequence 11 (genes listed for only part of it)]
(1) alpha-D-Glucose <=> alpha-D-Glucose 6-phosphate. Reaction R01786 or R02189 or R09085.
(2) alpha-D-Glucose 6-phosphate <=> D-Fructose 6-phosphate. Reaction R13199 (pgi), as in step 9 of reaction sequence 3.
(3) D-Fructose 6-phosphate <=> D-Fructose 1,6-bisphosphate. ATP + D-Fructose 6-phosphate <=> ADP + D-Fructose 1,6-bisphosphate (R00756, EC 2.7.1.11). Catalysed by ATP-dependent phosphofructokinase / diphosphate-dependent phosphofructokinase: RAB70_08205.
(4) D-Fructose 1,6-bisphosphate <=> Glycerone phosphate + D-Glyceraldehyde 3-phosphate. Reaction R01068.
(5) Glycerone phosphate <=> D-Glyceraldehyde 3-phosphate. D-Glyceraldehyde 3-phosphate <=> Glycerone phosphate (R01015, EC 5.3.1.1). Catalysed by triosephosphate isomerase (TIM): tpiA (RAB70_17075).
(6) D-Glyceraldehyde 3-phosphate <=> 3-Phospho-D-glyceroyl phosphate. D-Glyceraldehyde 3-phosphate + Orthophosphate + NAD+ <=> 3-Phospho-D-glyceroyl phosphate + NADH + H+ (R01061, EC 1.2.1.12). Catalysed by glyceraldehyde 3-phosphate dehydrogenase (phosphorylating): gap (RAB70_08690).
(7) 3-Phospho-D-glyceroyl phosphate <=> 3-Phospho-D-glycerate. Reaction R01512.
(8) 3-Phospho-D-glycerate <=> 2-Phospho-D-glycerate. 2-Phospho-D-glycerate <=> 3-Phospho-D-glycerate (R01518, EC 5.4.2.11). Catalysed by 2,3-bisphosphoglycerate-dependent phosphoglycerate mutase: gpmA (RAB70_16415).
(9) 2-Phospho-D-glycerate <=> Phosphoenolpyruvate. 2-Phospho-D-glycerate <=> Phosphoenolpyruvate + H2O (R00658, EC 4.2.1.11). Catalysed by enolase 1/2/3: eno (RAB70_15175).
(10) Phosphoenolpyruvate <=> Pyruvate. ATP + Pyruvate <=> ADP + Phosphoenolpyruvate (R00200, EC 2.7.1.40). Catalysed by pyruvate kinase: pyk (RAB70_08730).

[Reaction sequence 12 (genes listed for only part of it)]
(1) D-Fructose 6-phosphate <=> D-Glucosamine 6-phosphate. Reaction R00768.
(2) D-Glucosamine 6-phosphate <=> alpha-D-Glucosamine 1-phosphate. alpha-D-Glucosamine 1-phosphate <=> D-Glucosamine 6-phosphate (R02060, EC 5.4.2.10). Catalysed by phosphoglucosamine mutase: glmM (RAB70_17110).
(3) alpha-D-Glucosamine 1-phosphate <=> N-Acetyl-alpha-D-glucosamine 1-phosphate. Acetyl-CoA + alpha-D-Glucosamine 1-phosphate <=> CoA + N-Acetyl-alpha-D-glucosamine 1-phosphate (R05332, EC 2.3.1.157). Catalysed by bifunctional UDP-N-acetylglucosamine pyrophosphorylase / glucosamine-1-phosphate N-acetyltransferase: glmU (RAB70_00495).
(4) N-Acetyl-alpha-D-glucosamine 1-phosphate <=> UDP-N-acetyl-alpha-D-glucosamine. UTP + N-Acetyl-alpha-D-glucosamine 1-phosphate <=> Diphosphate + UDP-N-acetyl-alpha-D-glucosamine (R00416, EC 2.7.7.23). Catalysed by bifunctional UDP-N-acetylglucosamine pyrophosphorylase / glucosamine-1-phosphate N-acetyltransferase: glmU.
(5) UDP-N-acetyl-alpha-D-glucosamine <=> UDP-N-acetyl-3-(1-carboxyvinyl)-D-glucosamine. Phosphoenolpyruvate + UDP-N-acetyl-alpha-D-glucosamine <=> UDP-N-acetyl-3-(1-carboxyvinyl)-D-glucosamine + Orthophosphate (R00660, EC 2.5.1.7). Catalysed by UDP-N-acetylglucosamine 1-carboxyvinyltransferase: murA (RAB70_10410).
(6) UDP-N-acetyl-3-(1-carboxyvinyl)-D-glucosamine <=> UDP-N-acetylmuramate. UDP-N-acetylmuramate + NAD+ <=> UDP-N-acetyl-3-(1-carboxyvinyl)-D-glucosamine + NADH + H+ (R03191, EC 1.3.1.98). Catalysed by UDP-N-acetylmuramate dehydrogenase: murB (RAB70_14705). Alternatively: UDP-N-acetylmuramate + NADP+ <=> UDP-N-acetyl-3-(1-carboxyvinyl)-D-glucosamine + NADPH + H+ (R03192, EC 1.3.1.98). Catalysed by UDP-N-acetylmuramate dehydrogenase: murB.

[Reaction sequence 13 (genes listed for only part of it)]
(1) Oxaloacetate + Propanoyl-CoA <=> 2-Methylcitrate. 2-Methylcitrate + CoA <=> Propanoyl-CoA + Oxaloacetate + H2O (R00931, EC 2.3.3.5). Catalysed by 2-methylcitrate synthase: prpC (RAB70_19305).
(2) 2-Methylcitrate <=> 2-Methyl-trans-aconitate. 2-Methylcitrate <=> 2-Methyl-trans-aconitate + H2O (R11263, EC 4.2.1.117). Catalysed by 2-methylcitrate dehydratase (2-methyl-trans-aconitate forming): acnD (RAB70_19300).
(3) 2-Methyl-trans-aconitate <=> (Z)-But-2-ene-1,2,3-tricarboxylate (R11264, EC 5.3.3.-). Catalysed by 2-methylaconitate isomerase: prpF (RAB70_19290).
(4) (Z)-But-2-ene-1,2,3-tricarboxylate <=> (2S,3R)-3-Hydroxybutane-1,2,3-tricarboxylate. (2S,3R)-3-Hydroxybutane-1,2,3-tricarboxylate <=> (Z)-But-2-ene-1,2,3-tricarboxylate + H2O (R04425, EC 4.2.1.99). Catalysed by aconitate hydratase 2 / 2-methylisocitrate dehydratase: acnB (RAB70_14350); aconitate hydratase A / 2-methylisocitrate dehydratase: acnA (RAB70_14365).
(5) (2S,3R)-3-Hydroxybutane-1,2,3-tricarboxylate <=> Succinate. (2S,3R)-3-Hydroxybutane-1,2,3-tricarboxylate <=> Pyruvate + Succinate (R00409, EC 4.1.3.30). Catalysed by isocitrate/methylisocitrate lyase: aceA (RAB70_04650); methylisocitrate lyase: prpB (RAB70_19315).
(6) Succinate <=> Fumarate. Quinone + Succinate <=> Hydroquinone + Fumarate (R02164, EC 1.3.5.1). Catalysed by succinate dehydrogenase flavoprotein subunit: sdhA (RAB70_15660); succinate dehydrogenase iron-sulfur subunit: RAB70_15655; succinate dehydrogenase cytochrome b subunit: sdhC (RAB70_15670); succinate dehydrogenase membrane anchor subunit: sdhD (RAB70_15665).
(7) Fumarate <=> (S)-Malate. Reaction R01082.
(8) (S)-Malate <=> Oxaloacetate. Reaction R00342 or R00361.

[Reaction sequence 14 (genes listed for only part of it)]
(1) Phosphoenolpyruvate + D-Erythrose 4-phosphate <=> 2-Dehydro-3-deoxy-D-arabino-heptonate 7-phosphate. Reaction R01826.
(2) 2-Dehydro-3-deoxy-D-arabino-heptonate 7-phosphate <=> 3-Dehydroquinate. 2-Dehydro-3-deoxy-D-arabino-heptonate 7-phosphate <=> 3-Dehydroquinate + Orthophosphate (R03083, EC 4.2.3.4). Catalysed by 3-dehydroquinate synthase: aroB (RAB70_10140).
(3) 3-Dehydroquinate <=> 3-Dehydroshikimate. 3-Dehydroquinate <=> 3-Dehydroshikimate + H2O (R03084, EC 4.2.1.10). Catalysed by 3-dehydroquinate dehydratase II: aroQ (RAB70_01430).
(4) 3-Dehydroshikimate <=> Shikimate. Shikimate + NADP+ <=> 3-Dehydroshikimate + NADPH + H+ (R02413, EC 1.1.1.25). Catalysed by shikimate dehydrogenase: aroE (RAB70_05080).
(5) Shikimate <=> Shikimate 3-phosphate. Reaction R02412.
(6) Shikimate 3-phosphate <=> 5-O-(1-Carboxyvinyl)-3-phosphoshikimate. Phosphoenolpyruvate + Shikimate 3-phosphate <=> Orthophosphate + 5-O-(1-Carboxyvinyl)-3-phosphoshikimate (R03460, EC 2.5.1.19). Catalysed by 3-phosphoshikimate 1-carboxyvinyltransferase: aroA (RAB70_12820).
(7) 5-O-(1-Carboxyvinyl)-3-phosphoshikimate <=> Chorismate. 5-O-(1-Carboxyvinyl)-3-phosphoshikimate <=> Chorismate + Orthophosphate (R01714, EC 4.2.3.5). Catalysed by chorismate synthase: aroC (RAB70_17185).

[Reaction sequence 15 (genes listed for only part of it)]
(1) GTP <=> 2,5-Diamino-6-(5-phospho-D-ribosylamino)pyrimidin-4(3H)-one. GTP + 4 H2O <=> Formate + 2,5-Diamino-6-(5-phospho-D-ribosylamino)pyrimidin-4(3H)-one + 2 Orthophosphate (R00425, EC 3.5.4.25). Catalysed by GTP cyclohydrolase II: ribA (RAB70_06715); 3,4-dihydroxy 2-butanone 4-phosphate synthase / GTP cyclohydrolase II: ribB (RAB70_21095).
(2) 2,5-Diamino-6-(5-phospho-D-ribosylamino)pyrimidin-4(3H)-one <=> 5-Amino-6-(5'-phosphoribosylamino)uracil. 2,5-Diamino-6-(5-phospho-D-ribosylamino)pyrimidin-4(3H)-one + H2O <=> 5-Amino-6-(5'-phosphoribosylamino)uracil + Ammonia (R03459, EC 3.5.4.26). Catalysed by diaminohydroxyphosphoribosylaminopyrimidine deaminase / 5-amino-6-(5-phosphoribosylamino)uracil reductase: ribD (RAB70_21105).
(3) 5-Amino-6-(5'-phosphoribosylamino)uracil <=> 5-Amino-6-(5'-phospho-D-ribitylamino)uracil. 5-Amino-6-(5'-phospho-D-ribitylamino)uracil + NADP+ <=> 5-Amino-6-(5'-phosphoribosylamino)uracil + NADPH + H+ (R03458, EC 1.1.1.193). Catalysed by diaminohydroxyphosphoribosylaminopyrimidine deaminase / 5-amino-6-(5-phosphoribosylamino)uracil reductase: ribD.
(4) 5-Amino-6-(5'-phospho-D-ribitylamino)uracil <=> 5-Amino-6-(1-D-ribitylamino)uracil. Reaction R07280.
(5) New starting compound: D-Ribulose 5-phosphate <=> L-3,4-Dihydroxybutan-2-one 4-phosphate. D-Ribulose 5-phosphate <=> L-3,4-Dihydroxybutan-2-one 4-phosphate + Formate (R07281, EC 4.1.99.12). Catalysed by 3,4-dihydroxy 2-butanone 4-phosphate synthase / GTP cyclohydrolase II: ribB.
(6) 5-Amino-6-(1-D-ribitylamino)uracil + L-3,4-Dihydroxybutan-2-one 4-phosphate <=> 6,7-Dimethyl-8-(D-ribityl)lumazine. 5-Amino-6-(1-D-ribitylamino)uracil + L-3,4-Dihydroxybutan-2-one 4-phosphate <=> 6,7-Dimethyl-8-(D-ribityl)lumazine + 2 H2O + Orthophosphate (R04457, EC 2.5.1.78). Catalysed by 6,7-dimethyl-8-ribityllumazine synthase: ribH (RAB70_21090).
(7) 6,7-Dimethyl-8-(D-ribityl)lumazine <=> Riboflavin. Reaction R00066.
(8) Riboflavin <=> FMN. Reaction R00549.
(9) FMN <=> FAD. Reaction R00161.

[Reaction sequence 16]
(1) IMP <=> Xanthosine 5'-phosphate. IMP + NAD+ + H2O <=> Xanthosine 5'-phosphate + NADH + H+ (R01130, EC 1.1.1.205). Catalysed by IMP dehydrogenase: guaB (RAB70_13130).
(2) Xanthosine 5'-phosphate <=> GMP. ATP + Xanthosine 5'-phosphate + Ammonia <=> AMP + Diphosphate + GMP (R01230, EC 6.3.5.2). Catalysed by GMP synthase (glutamine-hydrolysing): guaA (RAB70_13135). Alternatively: ATP + Xanthosine 5'-phosphate + L-Glutamine + H2O <=> AMP + Diphosphate + GMP + L-Glutamate (R01231, EC 6.3.5.2). Catalysed by GMP synthase (glutamine-hydrolysing): guaA.
(3) GMP <=> GDP. ATP + GMP <=> ADP + GDP (R00332, EC 2.7.4.8). Catalysed by guanylate kinase: gmk (RAB70_08450).
(4) GDP <=> GTP. ATP + GDP <=> ADP + GTP (R00330, EC 2.7.4.6). Catalysed by nucleoside-diphosphate kinase: ndk (RAB70_13060).

[Reaction sequence 17 (genes listed for only part of it)]
(1) Acetyl-CoA + Oxaloacetate <=> Citrate. Citrate + CoA <=> Acetyl-CoA + H2O + Oxaloacetate (R00351, EC 2.3.3.5). Catalysed by 2-methylcitrate synthase: prpC.
(2) Citrate <=> cis-Aconitate. Citrate <=> cis-Aconitate + H2O (R01325, EC 4.2.1.3). Catalysed by aconitate hydratase 2 / 2-methylisocitrate dehydratase: acnB; aconitate hydratase A / 2-methylisocitrate dehydratase: acnA.
(3) cis-Aconitate <=> Isocitrate. Isocitrate <=> cis-Aconitate + H2O (R01900, EC 4.2.1.3). Catalysed by aconitate hydratase 2 / 2-methylisocitrate dehydratase: acnB; aconitate hydratase A / 2-methylisocitrate dehydratase: acnA.
(4) Isocitrate <=> Glyoxylate. Isocitrate <=> Succinate + Glyoxylate (R00479, EC 4.1.3.1). Catalysed by isocitrate/methylisocitrate lyase: aceA.
(5) Acetyl-CoA + Glyoxylate <=> (S)-Malate. (S)-Malate + CoA <=> Acetyl-CoA + H2O + Glyoxylate (R00472, EC 2.3.3.9). Catalysed by malate synthase: aceB (RAB70_04645).
(6) (S)-Malate <=> Oxaloacetate. Reaction R00342.

[Reaction sequence 18]
(1) Pimeloyl-[acyl-carrier protein] <=> 8-Amino-7-oxononanoate. Pimeloyl-[acyl-carrier protein] + L-Alanine <=> 8-Amino-7-oxononanoate + Acyl-carrier protein + CO2 (R10124, EC 2.3.1.47). Catalysed by 8-amino-7-oxononanoate synthase: bioF (RAB70_05425).
(2) New starting compound: Pimeloyl-CoA <=> 8-Amino-7-oxononanoate. Pimeloyl-CoA + L-Alanine <=> 8-Amino-7-oxononanoate + CoA + CO2 (R03210, EC 2.3.1.47). Catalysed by 8-amino-7-oxononanoate synthase: bioF.
(3) 8-Amino-7-oxononanoate <=> 7,8-Diaminononanoate. S-Adenosyl-L-methionine + 8-Amino-7-oxononanoate <=> S-Adenosyl-4-methylthio-2-oxobutanoate + 7,8-Diaminononanoate (R03231, EC 2.6.1.62). Catalysed by adenosylmethionine---8-amino-7-oxononanoate aminotransferase: bioA (RAB70_09835).
(4) 7,8-Diaminononanoate <=> Dethiobiotin. ATP + 7,8-Diaminononanoate + CO2 <=> ADP + Orthophosphate + Dethiobiotin (R03182, EC 6.3.3.3). Catalysed by dethiobiotin synthetase: bioD (RAB70_00300).
(5) Dethiobiotin <=> Biotin. Dethiobiotin + Sulfur donor + 2 S-Adenosyl-L-methionine + 2 e- + 2 H+ <=> Biotin + 2 L-Methionine + 2 5'-Deoxyadenosine (R01078, EC 2.8.1.6). Catalysed by biotin synthase: bioB (RAB70_05430).

[Reaction sequence 19 (genes listed for only part of it)]
(1) Chorismate <=> Anthranilate. Chorismate + Ammonia <=> Anthranilate + Pyruvate + H2O (R00985, EC 4.1.3.27). Catalysed by anthranilate synthase component I: trpE (RAB70_01755). Alternatively: Chorismate + L-Glutamine <=> Anthranilate + Pyruvate + L-Glutamate (R00986, EC 4.1.3.27). Catalysed by anthranilate synthase component I: trpE.
(2) Anthranilate <=> N-(5-Phospho-D-ribosyl)anthranilate. Reaction R01073.
(3) N-(5-Phospho-D-ribosyl)anthranilate <=> 1-(2-Carboxyphenylamino)-1-deoxy-D-ribulose 5-phosphate. Reaction R03509.
(4) 1-(2-Carboxyphenylamino)-1-deoxy-D-ribulose 5-phosphate <=> Indoleglycerol phosphate. 1-(2-Carboxyphenylamino)-1-deoxy-D-ribulose 5-phosphate <=> Indoleglycerol phosphate + CO2 + H2O (R03508, EC 4.1.1.48). Catalysed by indole-3-glycerol phosphate synthase: trpC (RAB70_01720).
(5) Indoleglycerol phosphate <=> L-Tryptophan. L-Serine + Indoleglycerol phosphate <=> L-Tryptophan + D-Glyceraldehyde 3-phosphate + H2O (R02722, EC 4.2.1.20). Catalysed by tryptophan synthase alpha chain: trpA (RAB70_17120).

[Reaction sequence 20 (genes listed for only part of it)]
(1) 2-Oxoglutarate + Enzyme N6-(lipoyl)lysine => [Dihydrolipoyllysine-residue succinyltransferase] S-succinyldihydrolipoyllysine. 2-Oxoglutarate + Thiamin diphosphate <=> 3-Carboxy-1-hydroxypropyl-ThPP + CO2 (R00621, EC 1.2.4.2). Catalysed by 2-oxoglutarate dehydrogenase E1 component: RAB70_12340. Then: 3-Carboxy-1-hydroxypropyl-ThPP + Enzyme N6-(lipoyl)lysine <=> [Dihydrolipoyllysine-residue succinyltransferase] S-succinyldihydrolipoyllysine + Thiamin diphosphate (R03316, EC 1.2.4.2). Catalysed by 2-oxoglutarate dehydrogenase E1 component: RAB70_12340. Alternatively: 2-Oxoglutarate + Enzyme N6-(lipoyl)lysine <=> [Dihydrolipoyllysine-residue succinyltransferase] S-succinyldihydrolipoyllysine + CO2 (R01700, EC 1.2.4.2). Catalysed by 2-oxoglutarate dehydrogenase E1 component: RAB70_12340.
(2) [Dihydrolipoyllysine-residue succinyltransferase] S-succinyldihydrolipoyllysine => Succinyl-CoA + Enzyme N6-(dihydrolipoyl)lysine. Succinyl-CoA + Enzyme N6-(dihydrolipoyl)lysine <=> CoA + [Dihydrolipoyllysine-residue succinyltransferase] S-succinyldihydrolipoyllysine (R02570, EC 2.3.1.61). Catalysed by 2-oxoglutarate dehydrogenase E2 component (dihydrolipoamide succinyltransferase): sucB (RAB70_12335).
(3) Enzyme N6-(dihydrolipoyl)lysine <=> Enzyme N6-(lipoyl)lysine. Reaction R07618 (lpdA), as in step 4 of reaction sequence 10.
(4) Succinyl-CoA <=> Succinate. ATP + Succinate + CoA <=> ADP + Orthophosphate + Succinyl-CoA (R00405, EC 6.2.1.5). Catalysed by succinyl-CoA synthetase alpha subunit: sucD (RAB70_09085); succinyl-CoA synthetase beta subunit: sucC (RAB70_09080). Alternatively: Succinyl-CoA + Acetate <=> Acetyl-CoA + Succinate (R10343, EC 2.8.3.18). Catalysed by succinyl-CoA:acetate CoA-transferase: RAB70_01355.
(5) Succinate <=> Fumarate. Reaction R02164 (sdhA, RAB70_15655, sdhC, sdhD), as in step 6 of reaction sequence 13.
(6) Fumarate <=> (S)-Malate. Reaction R01082.
(7) (S)-Malate <=> Oxaloacetate. Reaction R00342 or R00361.

[Reaction sequence 21 (genes listed for only part of it)]
(1) L-Valine <=> 3-Methyl-2-oxobutanoic acid. Reaction R01214 (RAB70_20305), as in step 5 of reaction sequence 4.
(2) 3-Methyl-2-oxobutanoic acid <=> 2-Dehydropantoate. 5,10-Methylenetetrahydrofolate + 3-Methyl-2-oxobutanoic acid + H2O <=> Tetrahydrofolate + 2-Dehydropantoate (R01226, EC 2.1.2.11). Catalysed by 3-methyl-2-oxobutanoate hydroxymethyltransferase: panB (RAB70_14835).
(3) 2-Dehydropantoate <=> (R)-Pantoate. (R)-Pantoate + NADP+ <=> 2-Dehydropantoate + NADPH + H+ (R02472, EC 1.1.1.169). Catalysed by 2-dehydropantoate 2-reductase: panE (RAB70_04870).
(4) New starting compound: L-Aspartate <=> beta-Alanine. Reaction R00489.
(5) (R)-Pantoate + beta-Alanine <=> Pantothenate. ATP + (R)-Pantoate + beta-Alanine <=> AMP + Diphosphate + Pantothenate (R02473, EC 6.3.2.1). Catalysed by pantoate--beta-alanine ligase: panC (RAB70_14830).

[Reaction sequence 22]
(1) Glycine + Lipoylprotein <=> [Protein]-S8-aminomethyldihydrolipoyllysine + CO2 (R03425, EC 1.4.4.2). Catalysed by glycine cleavage system P protein (glycine dehydrogenase): gcvP (RAB70_19065).
(2) [Protein]-S8-aminomethyldihydrolipoyllysine + Tetrahydrofolate <=> Dihydrolipoylprotein + 5,10-Methylenetetrahydrofolate + Ammonia (R04125, EC 2.1.2.10). Catalysed by glycine cleavage system T protein (aminomethyltransferase): gcvT (RAB70_09875).
(3) Dihydrolipoylprotein <=> Lipoylprotein. Dihydrolipoylprotein + NAD+ <=> Lipoylprotein + NADH + H+ (R03815, EC 1.8.1.4). Catalysed by dihydrolipoyl dehydrogenase: lpdA.
(4) From the substrate of step 2: Glycine + Tetrahydrofolate <=> Ammonia + 5,10-Methylenetetrahydrofolate. Glycine + Tetrahydrofolate + NAD+ <=> 5,10-Methylenetetrahydrofolate + Ammonia + CO2 + NADH + H+ (R01221, EC 1.4.1.27). Catalysed by glycine cleavage system P protein (glycine dehydrogenase): gcvP; dihydrolipoyl dehydrogenase: lpdA; glycine cleavage system T protein (aminomethyltransferase): gcvT; glycine cleavage system H protein: gcvH (RAB70_09880).

[Reaction sequence 23 (genes listed for only part of it)]
(1) Benzoate <=> (1R,6S)-1,6-Dihydroxycyclohexa-2,4-diene-1-carboxylate. Benzoate + NADH + H+ + Oxygen <=> (1R,6S)-1,6-Dihydroxycyclohexa-2,4-diene-1-carboxylate + NAD+ (R05621, EC 1.14.12.10). Catalysed by benzoate/toluate 1,2-dioxygenase subunit beta: benB (RAB70_00665); benzoate/toluate 1,2-dioxygenase reductase component: benC (RAB70_00660).
(2) (1R,6S)-1,6-Dihydroxycyclohexa-2,4-diene-1-carboxylate <=> Catechol. Reaction R00813.
(3) New starting compound: Toluate <=> cis-1,2-Dihydroxy-4-methylcyclohexa-3,5-diene-1-carboxylate. Toluate + Oxygen + NADH + H+ <=> cis-1,2-Dihydroxy-4-methylcyclohexa-3,5-diene-1-carboxylate + NAD+ (R05290, EC 1.14.12.-). Catalysed by benzoate/toluate 1,2-dioxygenase subunit beta: benB; benzoate/toluate 1,2-dioxygenase reductase component: benC.
(4) cis-1,2-Dihydroxy-4-methylcyclohexa-3,5-diene-1-carboxylate <=> 4-Methylcatechol. Reaction R05292.
(5) New starting compound: o-Toluate <=> 1,2-Dihydroxy-6-methylcyclohexa-3,5-dienecarboxylate. o-Toluate + Oxygen + NADH + H+ <=> 1,2-Dihydroxy-6-methylcyclohexa-3,5-dienecarboxylate + NAD+ (R05428, EC 1.14.12.-). Catalysed by benzoate/toluate 1,2-dioxygenase subunit beta: benB; benzoate/toluate 1,2-dioxygenase reductase component: benC.
(6) 1,2-Dihydroxy-6-methylcyclohexa-3,5-dienecarboxylate <=> 2,3-Dihydroxytoluene. Reaction R05314.
(7) New starting compound: m-Methylbenzoate <=> 1,6-Dihydroxy-5-methylcyclohexa-2,4-dienecarboxylate. m-Methylbenzoate + NADH + Oxygen + H+ <=> 1,6-Dihydroxy-5-methylcyclohexa-2,4-dienecarboxylate + NAD+ (R05665, EC 1.14.12.-). Catalysed by benzoate/toluate 1,2-dioxygenase subunit beta: benB; benzoate/toluate 1,2-dioxygenase reductase component: benC.
(8) 1,6-Dihydroxy-5-methylcyclohexa-2,4-dienecarboxylate <=> 2,3-Dihydroxytoluene. Reaction R05309.

[Reaction sequence 24]
(1) 3-Methyl-2-oxobutanoic acid + Acetyl-CoA <=> alpha-Isopropylmalate. alpha-Isopropylmalate + CoA <=> Acetyl-CoA + 3-Methyl-2-oxobutanoic acid + H2O (R01213, EC 2.3.3.13). Catalysed by 2-isopropylmalate synthase: RAB70_08105.
(2) alpha-Isopropylmalate => (2R,3S)-3-Isopropylmalate. alpha-Isopropylmalate <=> 2-Isopropylmaleate + H2O (R03968, EC 4.2.1.33). Catalysed by 3-isopropylmalate/(R)-2-methylmalate dehydratase large subunit: leuC (RAB70_08100); 3-isopropylmalate/(R)-2-methylmalate dehydratase small subunit: leuD (RAB70_08090). Then: (2R,3S)-3-Isopropylmalate <=> 2-Isopropylmaleate + H2O (R04001, EC 4.2.1.33). Catalysed by 3-isopropylmalate/(R)-2-methylmalate dehydratase large subunit: leuC; 3-isopropylmalate/(R)-2-methylmalate dehydratase small subunit: leuD.
(3) (2R,3S)-3-Isopropylmalate <=> 4-Methyl-2-oxopentanoate. (2R,3S)-3-Isopropylmalate + NAD+ <=> (2S)-2-Isopropyl-3-oxosuccinate + NADH + H+ (R04426, EC 1.1.1.85). Catalysed by 3-isopropylmalate dehydrogenase: leuB (RAB70_08085). Then: 4-Methyl-2-oxopentanoate + CO2 <=> (2S)-2-Isopropyl-3-oxosuccinate (R01652). Non-enzymatic.

[Reaction sequence 25 (genes listed for only part of it)]
(1) Acetyl-CoA <=> Malonyl-CoA. ATP + Acetyl-CoA + HCO3- <=> ADP + Orthophosphate + Malonyl-CoA (R00742, EC 6.4.1.2). Catalysed by acetyl-CoA carboxylase, biotin carboxylase subunit: accC (RAB70_01445); acetyl-CoA carboxylase carboxyl transferase subunit alpha: RAB70_10610; acetyl-CoA carboxylase carboxyl transferase subunit beta: accD (RAB70_17115); acetyl-CoA carboxylase biotin carboxyl carrier protein: accB (RAB70_01435).
(2) Malonyl-CoA <=> Malonyl-[acyl-carrier protein]. Malonyl-CoA + Acyl-carrier protein <=> CoA + Malonyl-[acyl-carrier protein] (R01626, EC 2.3.1.39). Catalysed by [acyl-carrier-protein] S-malonyltransferase: fabD (RAB70_19405).
(3) From the substrate of step 1: Acetyl-CoA <=> Acetyl-[acyl-carrier protein]. Reaction R01624.
(4) Acetyl-[acyl-carrier protein] + Malonyl-[acyl-carrier protein] <=> Acetoacetyl-[acp]. Reaction R04355 (RAB70_02330, fabF), as in step 1 of reaction sequence 1.
- Alternative to steps 3-4: Acetyl-CoA + Malonyl-[acyl-carrier protein] <=> Acetoacetyl-[acp]. Acetyl-CoA + Malonyl-[acyl-carrier protein] <=> Acetoacetyl-[acp] + CoA + CO2 (R10707, EC 2.3.1.180). Catalysed by 3-oxoacyl-[acyl-carrier-protein] synthase III: RAB70_00910.

[Reaction sequence 26]
(1) D-Glucose 1-phosphate <=> dTDP-glucose. dTTP + D-Glucose 1-phosphate <=> Diphosphate + dTDP-glucose (R02328, EC 2.7.7.24). Catalysed by glucose-1-phosphate thymidylyltransferase: rfbA (RAB70_00170).
(2) dTDP-glucose <=> dTDP-4-oxo-6-deoxy-D-glucose. dTDP-glucose <=> dTDP-4-oxo-6-deoxy-D-glucose + H2O (R06513, EC 4.2.1.46). Catalysed by dTDP-glucose 4,6-dehydratase: rfbB (RAB70_00175).
(3) dTDP-4-oxo-6-deoxy-D-glucose <=> dTDP-4-dehydro-beta-L-rhamnose (R06514, EC 5.1.3.13). Catalysed by dTDP-4-dehydrorhamnose 3,5-epimerase: rfbC (RAB70_00165).
(4) dTDP-4-dehydro-beta-L-rhamnose <=> dTDP-L-rhamnose. dTDP-L-rhamnose + NADP+ <=> dTDP-4-dehydro-beta-L-rhamnose + NADPH + H+ (R02777, EC 1.1.1.133). Catalysed by dTDP-4-dehydrorhamnose reductase: rfbD (RAB70_00160).

[Reaction sequence 27]
(1) Octanoyl-[acp] <=> [Lipoyl-carrier protein E2]-N6-octanoyl-L-lysine. Octanoyl-[acp] + Lipoyl-carrier protein E2 <=> [Lipoyl-carrier protein E2]-N6-octanoyl-L-lysine + Acyl-carrier protein (R12427, EC 2.3.1.181). Catalysed by lipoyl(octanoyl) transferase: lipB (RAB70_07475).
(2) [Lipoyl-carrier protein E2]-N6-octanoyl-L-lysine <=> Enzyme N6-(dihydrolipoyl)lysine. [Lipoyl-carrier protein E2]-N6-octanoyl-L-lysine + [Fe-S] cluster scaffold protein carrying a [4Fe-4S]2+ cluster + 2 S-Adenosyl-L-methionine + 2 Reduced [2Fe-2S] ferredoxin + 8 H+ <=> Enzyme N6-(dihydrolipoyl)lysine + [Fe-S] cluster scaffold protein + 2 Hydrogen sulfide + 4 Fe2+ + 2 L-Methionine + 2 5'-Deoxyadenosine + 2 Oxidized [2Fe-2S] ferredoxin (R12423, EC 2.8.1.8). Catalysed by lipoyl synthase: lipA (RAB70_07480).
(3) From the substrate of step 1: Octanoyl-[acp] <=> [Glycine cleavage system H]-N6-octanoyl-L-lysine. Octanoyl-[acp] + Glycine cleavage system H <=> [Glycine cleavage system H]-N6-octanoyl-L-lysine + Acyl-carrier protein (R12428, EC 2.3.1.181). Catalysed by lipoyl(octanoyl) transferase: lipB.
(4) [Glycine cleavage system H]-N6-octanoyl-L-lysine <=> Dihydrolipoylprotein. [Glycine cleavage system H]-N6-octanoyl-L-lysine + [Fe-S] cluster scaffold protein carrying a [4Fe-4S]2+ cluster + 2 S-Adenosyl-L-methionine + 2 Reduced [2Fe-2S] ferredoxin + 8 H+ <=> Dihydrolipoylprotein + [Fe-S] cluster scaffold protein + 2 Hydrogen sulfide + 4 Fe2+ + 2 L-Methionine + 2 5'-Deoxyadenosine + 2 Oxidized [2Fe-2S] ferredoxin (R12424, EC 2.8.1.8). Catalysed by lipoyl synthase: lipA.

[Reaction sequence 28 (genes listed for only part of it)]
(1) UDP <=> dUDP. Reaction R02018.
(2) dUDP <=> dUTP. ATP + dUDP <=> ADP + dUTP (R02331, EC 2.7.4.6). Catalysed by nucleoside-diphosphate kinase: ndk.
(3) dUTP <=> dUMP. dUTP + H2O <=> dUMP + Diphosphate (R02100, EC 3.6.1.23). Catalysed by dUTP diphosphatase: dut (RAB70_05575).
(4) dUMP <=> dTMP. Reaction R02101 or R06613.
(5) dTMP <=> dTDP. ATP + dTMP <=> ADP + dTDP (R02094, EC 2.7.4.9). Catalysed by dTMP kinase: tmk (RAB70_19355), tmk (RAB70_19375).
(6) dTDP <=> dTTP. ATP + dTDP <=> ADP + dTTP (R02093, EC 2.7.4.6). Catalysed by nucleoside-diphosphate kinase: ndk.

[Reaction sequence 29]
(1) Chorismate <=> Prephenate (R01715, EC 5.4.99.5). Catalysed by chorismate mutase / prephenate dehydratase: pheA (RAB70_12815).
(2) Prephenate <=> Phenylpyruvate. Prephenate <=> Phenylpyruvate + H2O + CO2 (R01373, EC 4.2.1.51). Catalysed by chorismate mutase / prephenate dehydratase: pheA.
(3) Phenylpyruvate <=> L-Phenylalanine. L-Phenylalanine + 2-Oxoglutarate <=> Phenylpyruvate + L-Glutamate (R00694, EC 2.6.1.57). Catalysed by aromatic-amino-acid transaminase: RAB70_03320.

[Reaction sequence 30 (genes listed for only part of it)]
(1) L-Histidine <=> Urocanate. L-Histidine <=> Urocanate + Ammonia (R01168, EC 4.3.1.3). Catalysed by histidine ammonia-lyase: hutH (RAB70_12745).
(2) Urocanate <=> 4-Imidazolone-5-propanoate. Reaction R02914.
(3) 4-Imidazolone-5-propanoate <=> N-Formimino-L-glutamate. 4-Imidazolone-5-propanoate + H2O <=> N-Formimino-L-glutamate (R02288, EC 3.5.2.7). Catalysed by imidazolonepropionase: hutI (RAB70_12750).
(4) N-Formimino-L-glutamate <=> N-Formyl-L-glutamate. Reaction R02286.
(5) N-Formyl-L-glutamate <=> L-Glutamate. N-Formyl-L-glutamate + H2O <=> Formate + L-Glutamate (R00525, EC 3.5.1.68). Catalysed by N-formylglutamate deformylase: hutG (RAB70_12740).

[Reaction sequence 31 (genes listed for only part of it)]
(1) Sulfate <=> Adenylyl sulfate. ATP + Sulfate <=> Diphosphate + Adenylyl sulfate (R00529, EC 2.7.7.4). Catalysed by bifunctional enzyme CysN/CysC: cysN (RAB70_08855); sulfate adenylyltransferase subunit 2: cysD (RAB70_08850).
(2) Adenylyl sulfate <=> 3'-Phosphoadenylyl sulfate. ATP + Adenylyl sulfate <=> ADP + 3'-Phosphoadenylyl sulfate (R00509, EC 2.7.1.25). Catalysed by bifunctional enzyme CysN/CysC: cysN.
(3) 3'-Phosphoadenylyl sulfate <=> Sulfite. Reaction R02021.
(4) Sulfite <=> Hydrogen sulfide. Hydrogen sulfide + 3 NADP+ + 3 H2O <=> Sulfite + 3 NADPH + 3 H+ (R00858, EC 1.8.1.2). Catalysed by sulfite reductase (NADPH) hemoprotein beta-component: cysI (RAB70_08840).

[Reaction sequence 32]
(1) Choline <=> Betaine aldehyde. Choline + Acceptor <=> Betaine aldehyde + Reduced acceptor (R01025, EC 1.1.99.1). Catalysed by choline dehydrogenase: betA (RAB70_14385).
(2) Betaine aldehyde <=> Betaine. Betaine aldehyde + NAD+ + H2O <=> Betaine + NADH + 2 H+ (R02565, EC 1.2.1.8). Catalysed by betaine-aldehyde dehydrogenase: betB (RAB70_14380). Alternatively: Betaine aldehyde + NADP+ + H2O <=> Betaine + NADPH + 2 H+ (R02566, EC 1.2.1.8). Catalysed by betaine-aldehyde dehydrogenase: betB.

[Reaction sequence 33 (genes listed for only part of it)]
(1) Catechol <=> cis,cis-Muconate. Catechol + Oxygen <=> cis,cis-Muconate (R00817, EC 1.13.11.1). Catalysed by catechol 1,2-dioxygenase: catA (RAB70_00675).
(2) cis,cis-Muconate <=> (S)-5-Oxo-2,5-dihydrofuran-2-acetate. Reaction R06989.
(3) (S)-5-Oxo-2,5-dihydrofuran-2-acetate <=> 2-Oxo-2,3-dihydrofuran-5-acetate (R06990, EC 5.3.3.4). Catalysed by muconolactone D-isomerase: catC (RAB70_00680).
(4) 2-Oxo-2,3-dihydrofuran-5-acetate <=> 3-Oxoadipate. 2-Oxo-2,3-dihydrofuran-5-acetate + H2O <=> 3-Oxoadipate (R02991, EC 3.1.1.24). Catalysed by 3-oxoadipate enol-lactonase: pcaD (RAB70_04815).

[Reaction sequence 34 (genes listed for only part of it)]
(1) IMP <=> N6-(1,2-Dicarboxyethyl)-AMP. Reaction R01135.
(2) N6-(1,2-Dicarboxyethyl)-AMP <=> AMP. N6-(1,2-Dicarboxyethyl)-AMP <=> Fumarate + AMP (R01083, EC 4.3.2.2). Catalysed by adenylosuccinate lyase: purB.
(3) AMP => ADP. Reaction R00127 or R00333.
(4) ADP <=> ATP. ATP + NDP <=> ADP + Nucleoside triphosphate (R00331, EC 2.7.4.6). Catalysed by nucleoside-diphosphate kinase: ndk.

[Reaction sequence 35 (genes listed for only part of it)]
(1) D-Ribulose 5-phosphate <=> D-Arabinose 5-phosphate. Reaction R01530.
(2) D-Arabinose 5-phosphate <=> 3-Deoxy-D-manno-octulosonate 8-phosphate. 3-Deoxy-D-manno-octulosonate 8-phosphate + Orthophosphate <=> Phosphoenolpyruvate + D-Arabinose 5-phosphate + H2O (R03254, EC 2.5.1.55). Catalysed by 2-dehydro-3-deoxyphosphooctonate aldolase (KDO 8-P synthase): kdsA (RAB70_15185).
(3) 3-Deoxy-D-manno-octulosonate 8-phosphate <=> 3-Deoxy-D-manno-octulosonate. Reaction R03350.
(4) 3-Deoxy-D-manno-octulosonate <=> CMP-3-deoxy-D-manno-octulosonate. CTP + 3-Deoxy-D-manno-octulosonate <=> Diphosphate + CMP-3-deoxy-D-manno-octulosonate (R03351, EC 2.7.7.38). Catalysed by 3-deoxy-manno-octulosonate cytidylyltransferase (CMP-KDO synthetase): kdsB (RAB70_15600).

[Reaction sequence 36]
(1) L-Glutamate <=> gamma-L-Glutamyl-L-cysteine. ATP + L-Glutamate + L-Cysteine <=> ADP + Orthophosphate + gamma-L-Glutamyl-L-cysteine (R00894, EC 6.3.2.2). Catalysed by glutamate---cysteine ligase: RAB70_07725.
(2) gamma-L-Glutamyl-L-cysteine <=> Glutathione. ATP + gamma-L-Glutamyl-L-cysteine + Glycine <=> ADP + Orthophosphate + Glutathione (R00497, EC 6.3.2.3). Catalysed by glutathione synthase: gshB (RAB70_09600).

[Reaction sequence 37 (genes listed for only part of it)]
(1) L-Glutamate <=> L-Glutamyl 5-phosphate. ATP + L-Glutamate <=> ADP + L-Glutamyl 5-phosphate (R00239, EC 2.7.2.11). Catalysed by glutamate 5-kinase: proB (RAB70_15925).
(2) L-Glutamyl 5-phosphate <=> L-Glutamate 5-semialdehyde. Reaction R03313.
(3) L-Glutamate 5-semialdehyde <=> (S)-1-Pyrroline-5-carboxylate. L-Glutamate 5-semialdehyde <=> (S)-1-Pyrroline-5-carboxylate + H2O (R03314). Non-enzymatic.
(4) (S)-1-Pyrroline-5-carboxylate <=> L-Proline. L-Proline + NADP+ <=> (S)-1-Pyrroline-5-carboxylate + NADPH + H+ (R01251, EC 1.5.1.2). Catalysed by pyrroline-5-carboxylate reductase: proC (RAB70_10185).

[Reaction sequence 38]
(1) L-Proline <=> (S)-1-Pyrroline-5-carboxylate. L-Proline + Quinone <=> (S)-1-Pyrroline-5-carboxylate + Hydroquinone (R01253, EC 1.5.5.2). Catalysed by RHH-type transcriptional regulator, proline utilization regulon repressor / proline dehydrogenase / delta 1-pyrroline-5-carboxylate dehydrogenase: putA (RAB70_05695).
(2) (S)-1-Pyrroline-5-carboxylate <=> L-Glutamate 5-semialdehyde. L-Glutamate 5-semialdehyde <=> (S)-1-Pyrroline-5-carboxylate + H2O (R03314). Non-enzymatic.
(3) L-Glutamate 5-semialdehyde <=> L-Glutamate. L-Glutamate 5-semialdehyde + NADP+ + H2O <=> L-Glutamate + NADPH + H+ (R13148, EC 1.2.1.88). Catalysed by RHH-type transcriptional regulator, proline utilization regulon repressor / proline dehydrogenase / delta 1-pyrroline-5-carboxylate dehydrogenase: putA.

[Reaction sequence 39 (genes listed for only part of it)]
(1) D-Fructose 6-phosphate <=> D-Mannose 6-phosphate. D-Mannose 6-phosphate <=> D-Fructose 6-phosphate (R00772, EC 5.3.1.8). Catalysed by mannose-1-phosphate guanylyltransferase / mannose-6-phosphate isomerase: RAB70_00155.
(2) D-Mannose 6-phosphate <=> D-Mannose 1-phosphate. Reaction R01818.
(3) D-Mannose 1-phosphate <=> GDP-mannose. GTP + D-Mannose 1-phosphate <=> Diphosphate + GDP-mannose (R00885, EC 2.7.7.13). Catalysed by mannose-1-phosphate guanylyltransferase / mannose-6-phosphate isomerase: RAB70_00155.

[Reaction sequence 40]
(1) GTP <=> Formamidopyrimidine nucleoside triphosphate. Reaction R00428 (folE, folE2), as in step 1 of reaction sequence 9.
(2) Formamidopyrimidine nucleoside triphosphate <=> 2,5-Diaminopyrimidine nucleoside triphosphate. Reaction R05046 (folE, folE2), as in step 2 of reaction sequence 9.

This pathway is Metabolic pathways - Xanthomonas sontii.
KEGG pathway xso01100
